One subsystem of 267747.3 (emmamglass/PATHGENN), a genome-scale metabolic model of Cutibacterium acnes KPA171202: 10 reactions and 9 genes.
The model file names no subsystems; reactions are grouped by the subsystem or pathway that their identifiers have in BiGG, VMH, KEGG or MetaCyc, so a group may be only a fragment of its pathway.
The model names genes by KEGG entries, such as pac:PPA0555. These are probably homologs, not this organism's own genes.

reaction | equation | compartment | EC | gene rule | PMID
PYRIDOXINE-4-DEHYDROGENASE-RXN | Pyridoxol + NADP <-> Pyridoxal + NADPH + H+ | cytosol | 1.1.1.65 | pac:PPA0555 or thg:TCELL_1034 | -
Rxnbwi-11.D | ATP + Pyridoxal <-> ADP + Pyridoxal phosphate + H+ | cytosol | 2.7.1.35 | pav:TIA2EST22_08410 | -
R07456 | Pyridoxal phosphate + L-Glutamate -> L-Glutamine + Glyceraldehyde3-phosphate + D-Ribulose5-phosphate | cytosol | - | pav:TIA2EST22_04800 or pac:PPA0966 | -
Pyridoxal 5-Phosphate Synthase | L-Glutamine + Glyceraldehyde3-phosphate + D-Ribulose5-phosphate -> 3 H2O + Phosphate + Pyridoxal phosphate + L-Glutamate + H+ | cytosol | - | - | -
O-Phospho-4-hydroxy-L-threonine:2-oxoglutarate aminotransferase | 4-(Phosphonooxy)-threonine + 2-Oxoglutarate <-> 2-Oxo-3-hydroxy-4-phosphobutanoate + L-Glutamate | cytosol | 2.6.1.52 | pac:PPA0483 | -
NAD-dependent threonine 4-phosphate dehydrogenase | 4-(Phosphonooxy)-threonine + NAD <-> 2-Amino-3-oxo-4-phosphonooxybutyrate + NADH + H+ | cytosol | 1.1.1.262 | rhk:Kim5_PC00514 or rhj:HZY79_12550 | -
rxn05116 | H+ + 2-Amino-3-oxo-4-phosphonooxybutyrate -> 3-Amino-2-oxopropyl phosphate + CO2 | cytosol | - | rhk:Kim5_PC00514 or rhj:HZY79_12550 | -
O-Phospho-4-hydroxy-L-threonine phospho-lyase (adding water) | H2O + 4-(Phosphonooxy)-threonine -> 4-Hydroxy-L-threonine + Phosphate | cytosol | 4.2.3.1 | pak:HMPREF0675_4320 | -
2.7.1.35 (Plastidal) | ATP + Pyridoxol <-> Pyridoxine phosphate + ADP + H+ | cytosol | 2.7.1.-, 2.7.1.35 | pav:TIA2EST22_08410 | -
2.7.1.35 (Plastidal) | PM + ATP <-> Pyridoxamine phosphate + ADP + H+ | cytosol | 2.7.1.35 | pav:TIA2EST22_08410 | -

Genes: pac:PPA0555, thg:TCELL_1034, rhk:Kim5_PC00514, rhj:HZY79_12550, pav:TIA2EST22_04800, pac:PPA0966, pak:HMPREF0675_4320, pav:TIA2EST22_08410, pac:PPA0483

Subsystem: Vitamin B6 metabolism